iUMNK88_1353 (pascalaldo/bigg_models_data): Glyoxylate Metabolism
Organism: an organism or community that the file does not name
4 reactions and 4 genes.

reaction | equation | compartment | EC | gene rule | PMID
glyoxalate carboligase | 2 Glyoxylate + H+ → 2-Hydroxy-3-oxopropanoate + CO2 | cytosol | 4.1.1.47 | UMNK88_558 | -
glycerate kinase | (R)-Glycerate + ATP → ADP + 3-Phospho-D-glycerate + H+ | cytosol | 2.7.1.31 | UMNK88_564 | -
Glycolate dehydrogenase (NAD) | NADH + Glyoxylate + H+ → Glycolate + NAD+ | cytosol | 1.1.1.26, 1.1.1.29, 1.1.1.79 | UMNK88_4336 or UMNK88_1296 | -
Glycolate dehydrogenase (NADP) | Glyoxylate + NADPH + H+ → Glycolate + NADP+ | cytosol | 1.1.1.79 | UMNK88_1296 or UMNK88_4336 | -